One subsystem of Mus musculus (SchroederLabWSU/ecMMU1868-TPS), a genome-scale metabolic model of Mus musculus: 76 reactions and 30 genes.

1. Adenosylmethionine decarboxylase, EC 4.1.1.50
   S-Adenosyl-L-Methionine + Proton + 1.25104 prot_A0A1L1SV28 -> S-Adenosylmethioninamine + Carbon Dioxide  (cytoplasm)
   Genes: Amd1

2. Adenosylmethionine decarboxylase, EC 4.1.1.50
   S-Adenosyl-L-Methionine + Proton + 6.25735 prot_D3Z6H8 -> S-Adenosylmethioninamine + Carbon Dioxide  (cytoplasm)
   Genes: Amd2

3. Arginine decarboxylase, mitochondrial, EC 4.1.1.19
   L-Arginine [mitochondrion] + Proton [mitochondrion] + 20.2877 prot_A2A821 [cytoplasm] -> Agmatine [mitochondrion] + Carbon Dioxide [mitochondrion]
   Genes: Azin2

4. Agmatinase (m), EC 3.5.3.11
   Agmatine [mitochondrion] + Water [mitochondrion] + 1695.33 prot_Q8R0Z1 [cytoplasm] -> Putrescine [mitochondrion] + Urea [mitochondrion]
   Genes: Agmat

5. Arginine deiminase, EC 3.5.3.6
   L-Arginine + Water + 0.912804 prot_standard -> L-Citrulline + Ammonium  (cytoplasm)

6. D-arginine oxidase, perixosomal, EC 1.4.3.3
   D-Arginine [peroxisome] + Water [peroxisome] + Oxygen [peroxisome] + 0.534677 prot_A0A0G2JFX0 [cytoplasm] -> 5-Guanidino-2-Oxopentanoic Acid [peroxisome] + Hydrogen Peroxide [peroxisome] + Ammonium [peroxisome]
   Genes: Dao

7. D-ornithine oxidase, perixosomal, EC 1.4.3.3
   Water [peroxisome] + Oxygen [peroxisome] + D-Ornithine [peroxisome] + 0.646844 prot_A0A0G2JFX0 [cytoplasm] -> 5-Amino-2-Oxopentanoic Acid [peroxisome] + Hydrogen Peroxide [peroxisome] + Ammonium [peroxisome]
   Genes: Dao

8. L-Ornithine Carboxy-Lyase (Putrescine-Forming)
   Proton [extracellular] + Ornithine [extracellular] + 0.836771 prot_A0A1Y7VJC5 [cytoplasm] -> Carbon Dioxide [extracellular] + Putrescine [extracellular]
   Genes: Odc1

9. 5  methylthioadenosine phosphorylase, EC 2.4.2.28
   5-Methylthioadenosine + Orthophosphate + 1.46243 prot_Q9CQ65 -> 5-Methylthio-5-Deoxy-D-Ribose 1-Phosphate + Adenine  (cytoplasm)
   Genes: Mtap

10. 5-methylthioribose-1-phosphate isomerase, EC 5.3.1.23
   5-Methylthio-5-Deoxy-D-Ribose 1-Phosphate + 0.912804 prot_standard -> 5-Methylthio-5-Deoxy-D-Ribulose 1-Phosphate  (cytoplasm)

11. 5-Methylthio-5-deoxy-D-ribulose 1-phosphate dehydratase, EC 4.2.1.109
   5-Methylthio-5-Deoxy-D-Ribulose 1-Phosphate + 0.912804 prot_standard -> 2,3-Diketo-5-Methylthio-1-Phosphopentane + Water  (cytoplasm)

12. 2,3-diketo-5-methylthio-1-phosphopentane degradation reaction
   2,3-Diketo-5-Methylthio-1-Phosphopentane + Water + Oxygen + 0.912804 prot_standard -> 2-Keto-4-Methylthiobutyrate + Formate + 2 Proton + Orthophosphate  (cytoplasm)

13. 5-methylthioribose-1-phosphate isomerase (reversible), EC 5.3.1.23
   5-Methylthio-5-Deoxy-D-Ribulose 1-Phosphate + 0.912804 prot_standard -> 5-Methylthio-5-Deoxy-D-Ribose 1-Phosphate  (cytoplasm)

14. L-Arginine,NADPH:oxygen oxidoreductase (N-(omega)-hydroxyarginine-forming), EC 1.14.13.39
   L-Arginine + Proton + Nicotinamide Adenine Dinucleotide Phosphate - Reduced + Oxygen + 0.393857 prot_P60324 -> Water + Nicotinamide Adenine Dinucleotide Phosphate + N-(Omega)-Hydroxyarginine  (cytoplasm)
   Genes: Nos3

15. Nitric Oxide Synthase (No Forming)
   Nicotinamide Adenine Dinucleotide Phosphate - Reduced + 2 N-(Omega)-Hydroxyarginine + 2 Oxygen + 0.507325 prot_P60324 -> 2 L-Citrulline + 2 Water + Proton + Nicotinamide Adenine Dinucleotide Phosphate + 2 Nitric Oxide  (cytoplasm)
   Genes: Nos3

16. Nitric Oxide Synthase (No Forming)
   Nicotinamide Adenine Dinucleotide Phosphate - Reduced + 2 N-(Omega)-Hydroxyarginine + 2 Oxygen + 0.565804 prot_S4R255 -> 2 L-Citrulline + 2 Water + Proton + Nicotinamide Adenine Dinucleotide Phosphate + 2 Nitric Oxide  (cytoplasm)
   Genes: Nos1

17. Nitric Oxide Synthase (No Forming)
   Nicotinamide Adenine Dinucleotide Phosphate - Reduced + 2 N-(Omega)-Hydroxyarginine + 2 Oxygen + 0.22119 prot_P60322 -> 2 L-Citrulline + 2 Water + Proton + Nicotinamide Adenine Dinucleotide Phosphate + 2 Nitric Oxide  (cytoplasm)
   Genes: Nos2

18. Nitric Oxide Synthase (NO forming), EC 1.14.13.39
   Nicotinamide Adenine Dinucleotide Phosphate - Reduced + 2 N-(Omega)-Hydroxyarginine + 2 Oxygen + 0.22119 prot_P60322 -> 2 L-Citrulline + 2 Water + Proton + Nicotinamide Adenine Dinucleotide Phosphate + 2 Nitric Oxide  (cytoplasm)
   Genes: Nos2

19. Nitric Oxide Synthase (NO forming), EC 1.14.13.39
   Nicotinamide Adenine Dinucleotide Phosphate - Reduced + 2 N-(Omega)-Hydroxyarginine + 2 Oxygen + 0.565804 prot_S4R255 -> 2 L-Citrulline + 2 Water + Proton + Nicotinamide Adenine Dinucleotide Phosphate + 2 Nitric Oxide  (cytoplasm)
   Genes: Nos1

20. Nitric Oxide Synthase (NO forming), EC 1.14.13.39
   Nicotinamide Adenine Dinucleotide Phosphate - Reduced + 2 N-(Omega)-Hydroxyarginine + 2 Oxygen + 0.507325 prot_P60324 -> 2 L-Citrulline + 2 Water + Proton + Nicotinamide Adenine Dinucleotide Phosphate + 2 Nitric Oxide  (cytoplasm)
   Genes: Nos3

21. L-Arginine,NADPH:oxygen oxidoreductase (N-(omega)-hydroxyarginine-forming), EC 1.14.13.39
   L-Arginine + Proton + Nicotinamide Adenine Dinucleotide Phosphate - Reduced + Oxygen + 0.565804 prot_S4R255 -> Water + Nicotinamide Adenine Dinucleotide Phosphate + N-(Omega)-Hydroxyarginine  (cytoplasm)
   Genes: Nos1

22. L-Arginine,NADPH:oxygen oxidoreductase (N-(omega)-hydroxyarginine-forming), EC 1.14.13.39
   L-Arginine + Proton + Nicotinamide Adenine Dinucleotide Phosphate - Reduced + Oxygen + 0.167195 prot_P60322 -> Water + Nicotinamide Adenine Dinucleotide Phosphate + N-(Omega)-Hydroxyarginine  (cytoplasm)
   Genes: Nos2

23. Putrescine acetyltransferase, EC 2.3.1.57
   Acetyl Coenzyme A + 0.668008 prot_A2BES2 + Putrescine -> N-Acetylputrescine + Coenzyme A + Proton  (cytoplasm)
   Genes: Sat1

24. N acetylputrescine oxygen oxireductase  deaminating, EC 1.4.3.4
   N-Acetylputrescine + Water + Oxygen + 14.766 prot_Q3TPD9 -> Hydrogen Peroxide + 4-Acetamidobutanal + Ammonium  (cytoplasm)
   Genes: Maoa

25. N4 AcetylaminobutanalNAD oxidoreductase, EC 1.2.1.3
   Water + 4-Acetamidobutanal + Nicotinamide Adenine Dinucleotide + 3.27697 prot_Q62148 -> 4-Acetamidobutanoate + 2 Proton + Nicotinamide Adenine Dinucleotide - Reduced  (cytoplasm)
   Genes: Aldh1a2

26. N4 AcetylaminobutanalNAD oxidoreductase, EC 1.2.1.3
   Water + 4-Acetamidobutanal + Nicotinamide Adenine Dinucleotide + 0.0135648 prot_E9Q1G1 -> 4-Acetamidobutanoate + 2 Proton + Nicotinamide Adenine Dinucleotide - Reduced  (cytoplasm)
   Genes: Aldh7a1

27. N4 AcetylaminobutanalNAD oxidoreductase, EC 1.2.1.3
   Water + 4-Acetamidobutanal + Nicotinamide Adenine Dinucleotide + 3.15208 prot_P24549 -> 4-Acetamidobutanoate + 2 Proton + Nicotinamide Adenine Dinucleotide - Reduced  (cytoplasm)
   Genes: Aldh1a1

28. N4 AcetylaminobutanalNAD oxidoreductase, EC 1.2.1.3
   Water + 4-Acetamidobutanal + Nicotinamide Adenine Dinucleotide + 2.83093 prot_B1ATI0 -> 4-Acetamidobutanoate + 2 Proton + Nicotinamide Adenine Dinucleotide - Reduced  (cytoplasm)
   Genes: Aldh3a2

29. N4 AcetylaminobutanalNAD oxidoreductase, EC 1.2.1.3
   Water + 4-Acetamidobutanal + Nicotinamide Adenine Dinucleotide + 0.2203 prot_A7VL18 -> 4-Acetamidobutanoate + 2 Proton + Nicotinamide Adenine Dinucleotide - Reduced  (cytoplasm)
   Genes: Aldh9a1

30. N acetylputrescine oxygen oxireductase  deaminating, EC 1.4.3.4
   N-Acetylputrescine + Water + Oxygen + 0.613787 prot_E9Q3X6 -> Hydrogen Peroxide + 4-Acetamidobutanal + Ammonium  (cytoplasm)
   Genes: Maob

31. Putrescine acetyltransferase, EC 2.3.1.57
   Acetyl Coenzyme A + 0.233373 prot_Q3TTS0 + Putrescine -> N-Acetylputrescine + Coenzyme A + Proton  (cytoplasm)
   Genes: Sat2

32. Putrescine:oxygen oxidoreductase (deaminating), EC 1.4.3.10, 1.4.3.22, 1.4.3.6
   Water + Oxygen + 7.87251 prot_A0A0N4SUP5 + Putrescine -> 4-Aminobutanal + Hydrogen Peroxide + Ammonium  (cytoplasm)
   Genes: Aoc1

33. L-Arginine, NADPH:Oxygen Oxidoreductase (Nitric-Oxide-Forming)
   2 L-Arginine + Nicotinamide Adenine Dinucleotide Phosphate - Reduced + 3 Oxygen + 0.167195 prot_P60322 -> 2 L-Citrulline + 2 Water + Proton + Nicotinamide Adenine Dinucleotide Phosphate + 2 Nitric Oxide  (cytoplasm)
   Genes: Nos2

34. L-Arginine, NADPH:Oxygen Oxidoreductase (Nitric-Oxide-Forming)
   2 L-Arginine + Nicotinamide Adenine Dinucleotide Phosphate - Reduced + 3 Oxygen + 0.565804 prot_S4R255 -> 2 L-Citrulline + 2 Water + Proton + Nicotinamide Adenine Dinucleotide Phosphate + 2 Nitric Oxide  (cytoplasm)
   Genes: Nos1

35. L-Arginine, NADPH:Oxygen Oxidoreductase (Nitric-Oxide-Forming)
   2 L-Arginine + Nicotinamide Adenine Dinucleotide Phosphate - Reduced + 3 Oxygen + 0.393857 prot_P60324 -> 2 L-Citrulline + 2 Water + Proton + Nicotinamide Adenine Dinucleotide Phosphate + 2 Nitric Oxide  (cytoplasm)
   Genes: Nos3

36. L 4 hydroxyglutamate semialdehyde dehydrogenase  mitochondrial, EC 1.2.1.88
   L-4-Hydroxyglutamic Semialdehyde [mitochondrion] + Water [mitochondrion] + Nicotinamide Adenine Dinucleotide [mitochondrion] + 0.275961 prot_Q6P9Q7 [cytoplasm] -> Erythro-4-Hydroxy-L-Glutamate [mitochondrion] + 2 Proton [mitochondrion] + Nicotinamide Adenine Dinucleotide - Reduced [mitochondrion]
   Genes: Aldh4a1

37. L-erythro-4-Hydroxyglutamate:2-oxoglutarate aminotransferase 2, mitochondrial
   Erythro-4-Hydroxy-L-Glutamate [mitochondrion] + Oxaloacetate [mitochondrion] + 3.57873 prot_P05202 [cytoplasm] -> 4-Hydroxy-2-Oxoglutarate [mitochondrion] + L-Aspartate [mitochondrion]
   Genes: Got2

38. 2-dehydro-3-deoxy-phosphogluconate aldolase, mitochondrial, EC 4.1.3.16, 4.1.3.42
   4-Hydroxy-2-Oxoglutarate [mitochondrion] + 0.912804 prot_standard [cytoplasm] -> Glyoxylate [mitochondrion] + Pyruvate [mitochondrion]

39. 2-dehydro-3-deoxy-phosphogluconate aldolase, mitochondrial (reversible), EC 4.1.3.16, 4.1.3.42
   Glyoxylate [mitochondrion] + 0.912804 prot_standard [cytoplasm] + Pyruvate [mitochondrion] -> 4-Hydroxy-2-Oxoglutarate [mitochondrion]

40. L erythro 4 Hydroxyglutamate2 oxoglutarate aminotransferase  mitochondrial, EC 2.6.1.23
   2-Oxoglutarate [mitochondrion] + Erythro-4-Hydroxy-L-Glutamate [mitochondrion] + 24.8485 prot_P05202 [cytoplasm] -> 4-Hydroxy-2-Oxoglutarate [mitochondrion] + L-Glutamate [mitochondrion]
   Genes: Got2

41. L-1-Pyrroline-3-hydroxy-5-carboxylate:NADP+ oxidoreductase Arginine and proline metabolism EC:1.5.1.12 (reversible), EC 1.2.1.88
   Erythro-4-Hydroxy-L-Glutamate [mitochondrion] + Proton [mitochondrion] + Nicotinamide Adenine Dinucleotide Phosphate - Reduced [mitochondrion] + 0.103581 prot_Q6P9Q7 [cytoplasm] -> L-1-Pyrroline-3-Hydroxy-5-Carboxylate [mitochondrion] + 2 Water [mitochondrion] + Nicotinamide Adenine Dinucleotide Phosphate [mitochondrion]
   Genes: Aldh4a1

42. L hydroxyproline dehydrogenase  NAD   mitochondrial (reversible), EC 1.5.1.12, 1.5.1.2
   L-1-Pyrroline-3-Hydroxy-5-Carboxylate [mitochondrion] + 2 Proton [mitochondrion] + Nicotinamide Adenine Dinucleotide - Reduced [mitochondrion] + 0.0428644 prot_Q3TJ21 [cytoplasm] -> Trans-4-Hydroxy-L-Proline [mitochondrion] + Nicotinamide Adenine Dinucleotide [mitochondrion]
   Genes: Pycr2

43. HMR 4783
   Trans-4-Hydroxy-L-Proline [mitochondrion] + Nicotinamide Adenine Dinucleotide [mitochondrion] + 0.912804 prot_standard [cytoplasm] -> L-1-Pyrroline-3-Hydroxy-5-Carboxylate [mitochondrion] + 2 Proton [mitochondrion] + Nicotinamide Adenine Dinucleotide - Reduced [mitochondrion]

44. L hydroxyproline dehydrogenase  NAD   mitochondrial (reversible), EC 1.5.1.12, 1.5.1.2
   L-1-Pyrroline-3-Hydroxy-5-Carboxylate [mitochondrion] + 2 Proton [mitochondrion] + Nicotinamide Adenine Dinucleotide - Reduced [mitochondrion] + 1.4627 prot_A2ABZ0 [cytoplasm] -> Trans-4-Hydroxy-L-Proline [mitochondrion] + Nicotinamide Adenine Dinucleotide [mitochondrion]
   Genes: Pycr1

45. L hydroxyproline dehydrogenase  NAD   mitochondrial, EC 1.5.1.12, 1.5.1.2
   Trans-4-Hydroxy-L-Proline [mitochondrion] + Nicotinamide Adenine Dinucleotide [mitochondrion] + 0.0428644 prot_Q3TJ21 [cytoplasm] -> L-1-Pyrroline-3-Hydroxy-5-Carboxylate [mitochondrion] + 2 Proton [mitochondrion] + Nicotinamide Adenine Dinucleotide - Reduced [mitochondrion]
   Genes: Pycr2

46. L 1 pyrroline 3 hydroxy 5 carboxylate dehydrogenase, EC 1.2.1.88, 1.5.1.12
   L-1-Pyrroline-3-Hydroxy-5-Carboxylate [mitochondrion] + 2 Water [mitochondrion] + Nicotinamide Adenine Dinucleotide [mitochondrion] + 0.275961 prot_Q6P9Q7 [cytoplasm] -> Erythro-4-Hydroxy-L-Glutamate [mitochondrion] + Proton [mitochondrion] + Nicotinamide Adenine Dinucleotide - Reduced [mitochondrion]
   Genes: Aldh4a1

47. L 1 Pyrroline 3 hydroxy 5 carboxylate spontaneous conversion to L 4 Hydroxyglutamate semialdehyde  mitochondrial
   L-1-Pyrroline-3-Hydroxy-5-Carboxylate + Water + Proton -> L-4-Hydroxyglutamic Semialdehyde  (mitochondrion)

48. L 1 Pyrroline 3 hydroxy 5 carboxylate spontaneous conversion to L 4 Hydroxyglutamate semialdehyde  mitochondrial (reversible)
   L-4-Hydroxyglutamic Semialdehyde -> L-1-Pyrroline-3-Hydroxy-5-Carboxylate + Water + Proton  (mitochondrion)

49. L-1-Pyrroline-3-hydroxy-5-carboxylate:NADP+ oxidoreductase Arginine and proline metabolism EC:1.5.1.12, EC 1.2.1.88
   L-1-Pyrroline-3-Hydroxy-5-Carboxylate [mitochondrion] + 2 Water [mitochondrion] + Nicotinamide Adenine Dinucleotide Phosphate [mitochondrion] + 0.339064 prot_Q6P9Q7 [cytoplasm] -> Erythro-4-Hydroxy-L-Glutamate [mitochondrion] + Proton [mitochondrion] + Nicotinamide Adenine Dinucleotide Phosphate - Reduced [mitochondrion]
   Genes: Aldh4a1

50. L hydroxyproline dehydrogenase  NAD   mitochondrial, EC 1.5.1.12, 1.5.1.2
   Trans-4-Hydroxy-L-Proline [mitochondrion] + Nicotinamide Adenine Dinucleotide [mitochondrion] + 0.956374 prot_A2ABZ0 [cytoplasm] -> L-1-Pyrroline-3-Hydroxy-5-Carboxylate [mitochondrion] + 2 Proton [mitochondrion] + Nicotinamide Adenine Dinucleotide - Reduced [mitochondrion]
   Genes: Pycr1

51. L hydroxyproline dehydrogenase  NADP   mitochondrial, EC 1.5.1.12, 1.5.1.2
   Trans-4-Hydroxy-L-Proline [mitochondrion] + Nicotinamide Adenine Dinucleotide Phosphate [mitochondrion] + 0.0428644 prot_Q3TJ21 [cytoplasm] -> L-1-Pyrroline-3-Hydroxy-5-Carboxylate [mitochondrion] + 2 Proton [mitochondrion] + Nicotinamide Adenine Dinucleotide Phosphate - Reduced [mitochondrion]
   Genes: Pycr2

52. L hydroxyproline dehydrogenase  NADP   mitochondrial, EC 1.5.1.12, 1.5.1.2
   Trans-4-Hydroxy-L-Proline [mitochondrion] + Nicotinamide Adenine Dinucleotide Phosphate [mitochondrion] + 1.08116 prot_A2ABZ0 [cytoplasm] -> L-1-Pyrroline-3-Hydroxy-5-Carboxylate [mitochondrion] + 2 Proton [mitochondrion] + Nicotinamide Adenine Dinucleotide Phosphate - Reduced [mitochondrion]
   Genes: Pycr1

53. L glutamate 5 semialdehyde dehydratase  reversible  mitochondrial
   L-Glutamate 5-Semialdehyde [mitochondrion] + 0.912804 prot_standard [cytoplasm] -> 1-Pyrroline-5-Carboxylate [mitochondrion] + Water [mitochondrion] + Proton [mitochondrion]

54. L glutamate 5 semialdehyde dehydratase  reversible  mitochondrial (reversible)
   1-Pyrroline-5-Carboxylate [mitochondrion] + Water [mitochondrion] + Proton [mitochondrion] + 0.912804 prot_standard [cytoplasm] -> L-Glutamate 5-Semialdehyde [mitochondrion]

55. Pyrroline-5-carboxylate reductase, mitochondria, EC 1.5.1.2
   1-Pyrroline-5-Carboxylate [mitochondrion] + 2 Proton [mitochondrion] + Nicotinamide Adenine Dinucleotide Phosphate - Reduced [mitochondrion] + 0.85106 prot_A2ABZ0 [cytoplasm] -> Nicotinamide Adenine Dinucleotide Phosphate [mitochondrion] + L-Proline [mitochondrion]
   Genes: Pycr1

56. L-Proline, 2-Oxoglutarate:Oxygen Oxidoreductase (4-Hydroxylating)
   2-Oxoglutarate [mitochondrion] + Oxygen [mitochondrion] + L-Proline [mitochondrion] + 0.0185794 prot_Q3UQ81 [cytoplasm] -> Trans-4-Hydroxy-L-Proline [mitochondrion] + Carbon Dioxide [mitochondrion] + Succinate [mitochondrion]
   Genes: P4ha2

57. L-Proline, 2-Oxoglutarate:Oxygen Oxidoreductase (4-Hydroxylating)
   2-Oxoglutarate [mitochondrion] + Oxygen [mitochondrion] + L-Proline [mitochondrion] + 1.84309 prot_E9Q7B0 [cytoplasm] -> Trans-4-Hydroxy-L-Proline [mitochondrion] + Carbon Dioxide [mitochondrion] + Succinate [mitochondrion]
   Genes: P4ha1

58. L-Proline, 2-Oxoglutarate:Oxygen Oxidoreductase (4-Hydroxylating)
   2-Oxoglutarate [mitochondrion] + Oxygen [mitochondrion] + L-Proline [mitochondrion] + 0.291268 prot_D6RFD3 [cytoplasm] -> Trans-4-Hydroxy-L-Proline [mitochondrion] + Carbon Dioxide [mitochondrion] + Succinate [mitochondrion]
   Genes: P4ha3

59. Proline dehydrogenase (m), EC 1.5.-.-, 1.5.99.8
   Flavin Adenine Dinucleotide Oxidized [mitochondrion] + L-Proline [mitochondrion] + 0.470439 prot_A0A0R4J1T9 [cytoplasm] -> 1-Pyrroline-5-Carboxylate [mitochondrion] + Flavin Adenine Dinucleotide Reduced [mitochondrion] + Proton [mitochondrion]
   Genes: Prodh

60. Pyrroline-5-carboxylate reductase (m), EC 1.5.1.2, 1.5.99.8
   1-Pyrroline-5-Carboxylate [mitochondrion] + 2 Proton [mitochondrion] + Nicotinamide Adenine Dinucleotide - Reduced [mitochondrion] + 0.85106 prot_A2ABZ0 [cytoplasm] -> Nicotinamide Adenine Dinucleotide [mitochondrion] + L-Proline [mitochondrion]
   Genes: Pycr1

61. HMR 4782
   Trans-4-Hydroxy-L-Proline + Nicotinamide Adenine Dinucleotide + 0.912804 prot_standard -> L-1-Pyrroline-3-Hydroxy-5-Carboxylate + 2 Proton + Nicotinamide Adenine Dinucleotide - Reduced  (cytoplasm)

62. L hydroxyproline reductase  NADP, EC 1.5.1.12, 1.5.1.2
   L-1-Pyrroline-3-Hydroxy-5-Carboxylate + 2 Proton + Nicotinamide Adenine Dinucleotide Phosphate - Reduced + 0.0428644 prot_Q3TJ21 -> Trans-4-Hydroxy-L-Proline + Nicotinamide Adenine Dinucleotide Phosphate  (cytoplasm)
   Genes: Pycr2

63. L hydroxyproline reductase  NADP (reversible), EC 1.5.1.12, 1.5.1.2
   Trans-4-Hydroxy-L-Proline + Nicotinamide Adenine Dinucleotide Phosphate + 0.0428644 prot_Q3TJ21 -> L-1-Pyrroline-3-Hydroxy-5-Carboxylate + 2 Proton + Nicotinamide Adenine Dinucleotide Phosphate - Reduced  (cytoplasm)
   Genes: Pycr2

64. L hydroxyproline reductase  NADP, EC 1.5.1.12, 1.5.1.2
   L-1-Pyrroline-3-Hydroxy-5-Carboxylate + 2 Proton + Nicotinamide Adenine Dinucleotide Phosphate - Reduced + 0.892032 prot_A2ABZ0 -> Trans-4-Hydroxy-L-Proline + Nicotinamide Adenine Dinucleotide Phosphate  (cytoplasm)
   Genes: Pycr1

65. L hydroxyproline reductase  NADP (reversible), EC 1.5.1.12, 1.5.1.2
   Trans-4-Hydroxy-L-Proline + Nicotinamide Adenine Dinucleotide Phosphate + 1.08116 prot_A2ABZ0 -> L-1-Pyrroline-3-Hydroxy-5-Carboxylate + 2 Proton + Nicotinamide Adenine Dinucleotide Phosphate - Reduced  (cytoplasm)
   Genes: Pycr1

66. Trans-4-Hydroxy-L-proline:NAD+ 5-oxidoreductase Arginine and proline metabolism EC:1.5.1.2 (reversible), EC 1.5.1.12
   L-1-Pyrroline-3-Hydroxy-5-Carboxylate + 2 Proton + Nicotinamide Adenine Dinucleotide - Reduced + 0.0428644 prot_Q3TJ21 -> Trans-4-Hydroxy-L-Proline + Nicotinamide Adenine Dinucleotide  (cytoplasm)
   Genes: Pycr2

67. Trans-4-Hydroxy-L-proline:NAD+ 5-oxidoreductase Arginine and proline metabolism EC:1.5.1.2, EC 1.5.1.12
   Trans-4-Hydroxy-L-Proline + Nicotinamide Adenine Dinucleotide + 0.0428644 prot_Q3TJ21 -> L-1-Pyrroline-3-Hydroxy-5-Carboxylate + 2 Proton + Nicotinamide Adenine Dinucleotide - Reduced  (cytoplasm)
   Genes: Pycr2

68. Trans-4-Hydroxy-L-proline:NAD+ 5-oxidoreductase Arginine and proline metabolism EC:1.5.1.2 (reversible), EC 1.5.1.12
   L-1-Pyrroline-3-Hydroxy-5-Carboxylate + 2 Proton + Nicotinamide Adenine Dinucleotide - Reduced + 1.4627 prot_A2ABZ0 -> Trans-4-Hydroxy-L-Proline + Nicotinamide Adenine Dinucleotide  (cytoplasm)
   Genes: Pycr1

69. Trans-4-Hydroxy-L-proline:NAD+ 5-oxidoreductase Arginine and proline metabolism EC:1.5.1.2, EC 1.5.1.12
   Trans-4-Hydroxy-L-Proline + Nicotinamide Adenine Dinucleotide + 0.956374 prot_A2ABZ0 -> L-1-Pyrroline-3-Hydroxy-5-Carboxylate + 2 Proton + Nicotinamide Adenine Dinucleotide - Reduced  (cytoplasm)
   Genes: Pycr1

70. Pyrroline-5-carboxylate reductase, EC 1.5.1.2
   1-Pyrroline-5-Carboxylate + 2 Proton + Nicotinamide Adenine Dinucleotide Phosphate - Reduced + 0.301434 prot_Q3TJ21 -> Nicotinamide Adenine Dinucleotide Phosphate + L-Proline  (cytoplasm)
   Genes: Pycr2

71. Prolyl 4-hydroxylase, EC 1.14.11.2
   2-Oxoglutarate + Oxygen + L-Proline + 0.0185794 prot_Q3UQ81 -> Trans-4-Hydroxy-L-Proline + Carbon Dioxide + Succinate  (cytoplasm)
   Genes: P4ha2

72. Prolyl 4-hydroxylase, EC 1.14.11.2
   2-Oxoglutarate + Oxygen + L-Proline + 1.84309 prot_E9Q7B0 -> Trans-4-Hydroxy-L-Proline + Carbon Dioxide + Succinate  (cytoplasm)
   Genes: P4ha1

73. Prolyl 4-hydroxylase, EC 1.14.11.2
   2-Oxoglutarate + Oxygen + L-Proline + 0.291268 prot_D6RFD3 -> Trans-4-Hydroxy-L-Proline + Carbon Dioxide + Succinate  (cytoplasm)
   Genes: P4ha3

74. Proline dehydrogenase, EC 1.5.-.-, 1.5.99.8
   Flavin Adenine Dinucleotide Oxidized + L-Proline + 0.420589 prot_Q8VCZ9 -> 1-Pyrroline-5-Carboxylate + Flavin Adenine Dinucleotide Reduced + Proton  (cytoplasm)
   Genes: Prodh2

75. Pyrroline-5-carboxylate reductase, EC 1.5.1.2
   1-Pyrroline-5-Carboxylate + 2 Proton + Nicotinamide Adenine Dinucleotide Phosphate - Reduced + 0.257357 prot_Q9DCC4 -> Nicotinamide Adenine Dinucleotide Phosphate + L-Proline  (cytoplasm)
   Genes: Pycr3

76. Pyrroline-5-carboxylate reductase, EC 1.5.1.2
   1-Pyrroline-5-Carboxylate + 2 Proton + Nicotinamide Adenine Dinucleotide Phosphate - Reduced + 0.85106 prot_A2ABZ0 -> Nicotinamide Adenine Dinucleotide Phosphate + L-Proline  (cytoplasm)
   Genes: Pycr1

Subsystem: Arginine and proline metabolism